Pyruvate metabolism in Yersinia enterocolitica subsp enterocolitica WA 314
Subsystem of AGORA2 Yersinia enterocolitica subsp enterocolitica WA 314, a genome-scale metabolic model of Yersinia enterocolitica subsp enterocolitica WA 314, version 2.01. It holds 29 reactions and 52 genes.

reaction | equation | compartment | EC | gene rule | PMID
S-(2-Hydroxyacyl)glutathione hydrolase | H2O + S-(2-Hydroxyacyl)glutathione ⇌ 2-Hydroxy carboxylate + Reduced glutathione | cytosol | - | WP_005173574.1 | -
Lactoylglutathione Lyase | Reduced glutathione + methylglyoxal → (R)-S-lactoylglutathionate(1-) | cytosol | 4.4.1.5 | WP_005165939.1 or YWA314_RS13660 | -
Hydroxyacylglutathione Hydrolase | H2O + (R)-S-lactoylglutathionate(1-) → Reduced glutathione + H+ + D-lactate | cytosol | 3.1.2.6 | (YWA314_RS07795 or WP_005173058.1) or WP_005173574.1 | -
D-Lactate dehydrogenase irreversible | 2 Ferricytochrome c + D-lactate → 2 Ferrocytochrome C + 2 H+ + Pyruvate | cytosol | 1.1.2.4, 1.1.2.5 | WP_005168123.1 or YWA314_RS16820 or YWA314_RS13385 | -
2-aceto-2-hydroxybutanoate synthase | 2-Oxobutanoate + H+ + Pyruvate → (S)-2-Aceto-2-hydroxybutanoate + CO2 | cytosol | 2.2.1.6 | WP_005169694.1 or WP_005174788.1 | -
acetylenedicarboxylate carboxy-lyase (pyruvate-forming) | Acetylenedicarboxylate + H2O + H+ ⇌ CO2 + Pyruvate | cytosol | - | WP_005168408.1 | -
D-Lactate Dehydrogenase | D-lactate + NAD+ ⇌ H+ + NADH + Pyruvate | cytosol | 1.1.1.28 | (YWA314_RS13385 or YWA314_RS16820 or WP_005168123.1) or (YWA314_RS16820 or YWA314_RS13385 or WP_005168123.1) | -
pyruvate formate lyase | CoA + Pyruvate → Acetyl-CoA + Formate | cytosol | 2.3.1.54 | (YWA314_RS08245 or YWA314_RS10870 or YWA314_RS01990 or YWA314_RS19665) or (YWA314_RS19670 or YWA314_RS10865) | -
acetaldehyde dehydrogenase (acetylating) | Acetaldehyde + CoA + NAD+ ⇌ Acetyl-CoA + H+ + NADH | cytosol | 1.2.1.10 | YWA314_RS14065 | -
Acetyl-CoA:carbon-dioxide ligase (ADP-forming) | Acetyl-CoA + Carboxybiotin-carboxyl-carrier protein → Holocarboxylase (biotin covalent bound to Lys residue of apoC) + Malonyl-CoA | cytosol | 6.4.1.2 | YWA314_RS07595 and YWA314_RS09700 | -
Pyruvate-flavodoxin oxidoreductase (EC 1.2.7.-) | Acetyl-CoA + CO2 + Reduced ferredoxin ⇌ CoA + Oxidized ferredoxin + H+ + Pyruvate | cytosol | 1.2.7.1 | YWA314_RS13405 | -
pyruvate oxidase | H2O + Pyruvate + Ubiquinone-8 → Acetate + CO2 + Ubiquinol-8 | cytosol | 1.2.2.2 | YWA314_RS10755 | -
acetate kinase | Acetate + ATP ⇌ Acetyl phosphate + ADP | cytosol | 2.7.2.1 | (YWA314_RS09780 or WP_005171756.1 or YWA314_RS01985) or WP_005168412.1 | -
acylphosphatase (2) | Acetyl phosphate + H2O → Acetate + H+ + phosphate | cytosol | 3.6.1.7 | YWA314_RS11170 | -
phosphotransacetylase | Acetyl-CoA + phosphate ⇌ Acetyl phosphate + CoA | cytosol | 2.3.1.8 | WP_019082007.1 or YWA314_RS09775 | -
pyruvate decarboxylase | H+ + Pyruvate → Acetaldehyde + CO2 | cytosol | 4.1.1.1 | YWA314_RS09195 or YWA314_RS09195 | -
pyruvate oxidase | H+ + O2 + phosphate + Pyruvate → Acetyl phosphate + CO2 + Hydrogen peroxide | cytosol | 1.2.3.3 | WP_005171116.1 | -
D-lactate dehydrogenase | D-lactate + Ubiquinone-8 → Pyruvate + Ubiquinol-8 | cytosol | 1.1.2.4 | YWA314_RS16820 or YWA314_RS13385 or WP_005168123.1 | -
aldehyde dehydrogenase (aminoacetaldehyde, nad[c]) | Aminoacetaldehyde + H2O + NAD+ ⇌ Glycine + 2 H+ + NADH | cytosol | 1.2.1.3 | WP_005162909.1 or WP_005174808.1 | -
(R)-Acetoin racemase | (R)-Acetoin ⇌ (S)-Acetoin | cytosol | - | WP_005174695.1 or YWA314_RS04275 | -
2-Oxogluterate synthase | CO2 + NADH + Succinyl-CoA → 2-Oxoglutarate + CoA + NAD+ | cytosol | 1.2.4.2, 1.8.1.4, 2.3.1.61 | YWA314_RS17145 or YWA314_RS17140 or WP_005171864.1 | -
alcohol dehydrogenase (glycerol) | D-Glyceraldehyde + H+ + NADH ⇌ Glycerol + NAD+ | cytosol | 1.1.1.1 | WP_005174663.1 or YWA314_RS05735 or YWA314_RS14065 | -
2-Hydroxyethylenedicarboxylate hydro-lyase | enol-Oxaloacetate ⇌ Acetylenedicarboxylate + H2O | cytosol | - | WP_005168408.1 | -
S lactate acetaldehyde lyase formate forming | L-lactate → Acetaldehyde + Formate | cytosol | - | YWA314_RS10445 or YWA314_RS20005 | -
Malic Enzyme (NADP) | L-malate + NADP+ → CO2 + NADPH + Pyruvate | cytosol | 1.1.1.40 | YWA314_RS08975 | -
Dihydroxyacetone phosphotransferase | glycerone + Phosphoenolpyruvate → Dihydroxyacetone phosphate + Pyruvate | cytosol | 2.7.1.121 | YWA314_RS20155 or YWA314_RS20155 or YWA314_RS20155 or YWA314_RS20160 or YWA314_RS20155 or YWA314_RS20165 | -
Methylglyoxal Synthase | Dihydroxyacetone phosphate → methylglyoxal + phosphate | cytosol | 4.2.3.3 | WP_005160079.1 or YWA314_RS11135 | -
phosphoenolpyruvate carboxylase | CO2 + H2O + Phosphoenolpyruvate → H+ + Oxaloacetate + phosphate | cytosol | 4.1.1.31 | WP_005175825.1 or YWA314_RS01510 | -
Pyrophosphate:oxaloacetate carboxy-lyase (transphosphorylating) | Oxaloacetate + Diphosphate → CO2 + Phosphoenolpyruvate + phosphate | cytosol | - | WP_005170131.1 or YWA314_RS12450 | -